354356.0 (lanl/friendlyNets): Glyoxylate and dicarboxylate metabolism
Organism: Niastella koreensis
10 reactions and 10 genes.
The model file names no subsystems; reactions are grouped by the subsystem or pathway that their identifiers have in BiGG, VMH, KEGG or MetaCyc, so a group may be only a fragment of its pathway.

- Glycerate + NAD <=> Tartronate semialdehyde + NADH + H+ in the cytosol. (R)-Glycerate:NAD+ oxidoreductase (EC 1.1.1.60), encoded by WP_014222292.1 or WP_014218940.1.
- Hydroxypyruvate <=> Tartronate semialdehyde in the cytosol. hydroxypyruvate aldose-ketose-isomerase (EC 5.3.1.22), encoded by WP_014223053.1 or WP_014222390.1.
- NADP + Glycerate <=> NADPH + H+ + Tartronate semialdehyde in the cytosol. (R)-Glycerate:NADP+ oxidoreductase (EC 1.1.1.60), encoded by WP_014222292.1 or WP_014218940.1.
- 2 H2O + O2 => 2 H2O2 in the cytosol. hydrogen-peroxide:hydrogen-peroxide oxidoreductase (EC 1.11.1.21, 1.11.1.6), encoded by WP_014217703.1.
- 4-Hydroxy-2-oxoglutarate <=> Pyruvate + Glyoxalate in the cytosol. 4-hydroxy-2-oxoglutarate glyoxylate-lyase (pyruvate-forming) (EC 4.1.3.16, 4.1.3.42), encoded by WP_014221441.1 and WP_014221441.1.
- 2 Glyoxalate + H+ => CO2 + Tartronate semialdehyde in the cytosol. glyoxylate carboxy-lyase (dimerizing; tartronate-semialdehyde-forming) (EC 4.1.1.47), no gene assigned.
- H2O + 10-Formyltetrahydrofolate => Formate + H+ + Tetrahydrofolate in the cytosol. 10-Formyltetrahydrofolate amidohydrolase (EC 3.5.1.10), encoded by WP_014218871.1.
- NAD + Formate => NADH + CO2 in the cytosol. Formate:NAD+ oxidoreductase (EC 1.17.1.9, 1.2.1.2), encoded by WP_014217004.1 or WP_014218561.1.
- 2-Phosphoglycolate + H2O => Glycolate + Phosphate in the cytosol. 2-Phosphoglycolate phosphohydrolase (EC 3.1.3.18), encoded by WP_014217857.1.
- NADP + Glycolate => NADPH + Glyoxalate + H+ in the cytosol. Glycolate:NADP+ oxidoreductase (EC 1.1.1.26, 1.1.1.79), no gene assigned.

Genes: WP_014222292.1, WP_014218940.1, WP_014223053.1, WP_014222390.1, WP_014217703.1, WP_014221441.1, WP_014218871.1, WP_014217004.1, WP_014218561.1, WP_014217857.1